Parabacteroides sp. D13 (cgj-tang/MAMBO_MCMC_run): Glycine, serine, alanine, and threonine metabolism
Organism: Parabacteroides sp. D13
7 reactions and 8 genes.
The model file names no subsystems; reactions are grouped by the subsystem or pathway that their identifiers have in BiGG, VMH, KEGG or MetaCyc, so a group may be only a fragment of its pathway.

- ammonioacetone + H+ + NADH => 1-Aminopropan-2-ol + NAD+ in the cytosol. aminopropanol dehydrogenase (EC 1.1.1.75), no gene assigned.
- L-aspartate(1-) + ATP => 4-Phospho-L-aspartate + ADP in the cytosol. aspartate kinase, irreversible, encoded by 563193.3.peg.1346 or 563193.3.peg.3145 or 563193.3.peg.3870 or 563193.3.peg.723.
- H+ + 3-hydroxypyruvate + NADH <=> D-glycerate + NAD+ in the cytosol. glycerate dehydrogenase (EC 1.1.1.29), encoded by 0000000.0.peg.755.
- H+ + 3-hydroxypyruvate + NADPH <=> D-glycerate + NADP+ in the cytosol. Glycerate dehydrogenase (NADP) (EC 1.1.1.79, 1.1.1.81), encoded by 0000000.0.peg.755.
- L-homoserine + NAD+ <=> L-Aspartate 4-semialdehyde + H+ + NADH in the cytosol. homoserine dehydrogenase (NADH) (EC 1.1.1.3), encoded by 563193.3.peg.3870.
- 3-Phospho-D-glycerate + NAD+ <=> 3-phosphonatooxypyruvate(3-) + H+ + NADH in the cytosol. 3-Phospho-D-glycerateNAD+ 2-oxidoreductase (EC 1.1.1.95), encoded by 563193.3.peg.1153 or 563193.3.peg.2606.
- L-threonine <=> acetaldehyde + Glycine in the cytosol. Threonine Aldolase (EC 4.1.2.5), encoded by 563193.3.peg.2752.

Genes: 563193.3.peg.1346, 563193.3.peg.3145, 563193.3.peg.3870, 563193.3.peg.723, 0000000.0.peg.755, 563193.3.peg.1153, 563193.3.peg.2606, 563193.3.peg.2752